One subsystem of AGORA2 Staphylococcus aureus PPUKM 775 2009, a genome-scale metabolic model of Staphylococcus aureus PPUKM 775 2009, version 2.01: 23 reactions and 19 genes.

- chorismate + L-glutamine -> 4-amino-4-deoxychorismate + L-glutamate in the cytosol. 4-amino-4-deoxychorismate synthase (EC 2.6.1.85), encoded by 1235278.3.785_21.peg or 1235278.3.786_22.peg.
- 4-amino-4-deoxychorismate -> 4-Aminobenzoate + H+ + Pyruvate in the cytosol. 4-aminobenzoate synthase (EC 4.1.3.38), encoded by 1235278.3.787.peg.
- 2-Amino-4-hydroxy-6-hydroxymethyl-7,8-dihydropteridine + 4-Aminobenzoate -> Dihydropteroate + H2O in the cytosol. dihydropteroate synthase (EC 2.5.1.15), encoded by C769_RS0102715.
- ATP + Dihydropteroate + L-glutamate -> ADP + 7,8-Dihydrofolate + H+ + phosphate in the cytosol. dihydrofolate synthase (EC 6.3.2.12), encoded by 1235278.3.1648_11_19.peg.
- 7,8-Dihydrofolate + NADP+ <-> Folate + NADPH in the cytosol. dihydrofolate reductase (EC 1.5.1.3), encoded by C769_RS0102160 or C769_RS0106615.
- 7,8-Dihydrofolate + H+ + NADPH <-> NADP+ + 5,6,7,8-Tetrahydrofolate in the cytosol. Dihydrofolate Reductase (EC 1.5.1.3), encoded by 1235278.3.1357_12.peg or 1235278.3.444_12.peg.
- ATP + L-glutamate + 5,6,7,8-Tetrahydrofolate -> ADP + H+ + phosphate + Tetrahydrofolyl-[Glu](2) in the cytosol. TetrahydrofolateL-glutamate gamma-ligase (ADP-forming) (EC 6.3.2.17), encoded by 1235278.3.1648_11_19.peg.
- 2-Amino-4-hydroxy-6-hydroxymethyl-7,8-dihydropteridine diphosphate + 4-Aminobenzoate -> Dihydropteroate + Diphosphate in the cytosol. dihydropteroate synthase (EC 2.5.1.15), encoded by 1235278.3.567.peg.
- 10-Formyltetrahydrofolate + ATP + 4 L-glutamate -> 10-formyltetrahydrofolate-[Glu](5) + ADP + 3 H2O + H+ + phosphate in the cytosol. Folylpolyglutamate Synthetase (10Fthf) (EC 6.3.2.17), encoded by C769_RS0108020 and C769_RS0108020.
- 7,8-dihydroneopterin 3-triphosphate(4-) + 3 H2O -> Dihydroneopterin + 2 H+ + 3 phosphate in the cytosol. alkaline phosphatase (Dihydroneopterin) (EC 3.1.3.1), encoded by C769_RS0114040.
- Dihydroneopterin -> 2-Amino-4-hydroxy-6-hydroxymethyl-7,8-dihydropteridine + glycolaldehyde in the cytosol. dihydroneopterin aldolase (EC 4.1.2.25), encoded by 1235278.3.568_7.peg.
- 2-Amino-4-hydroxy-6-hydroxymethyl-7,8-dihydropteridine + ATP -> 2-Amino-4-hydroxy-6-hydroxymethyl-7,8-dihydropteridine diphosphate + AMP + H+ in the cytosol. 2-amino-4-hydroxy-6-hydroxymethyldihydropteridine diphosphokinase (EC 2.7.6.3), encoded by 1235278.3.569.peg.
- meso-2,6-Diaminoheptanedioate + H2O + NADP+ <-> H+ + L-2-Amino-6-oxopimelate + NADPH + Ammonium in the cytosol. Meso-diaminopimelate D-dehydrogenase (EC 1.4.1.16), encoded by 1235278.3.1329.peg.
- 7,8-dihydroneopterin 3-triphosphate(4-) + H2O -> Dihydroneopterin monophosphate + H+ + Diphosphate in the cytosol. Dihydroneopterin triphosphate pyrophosphatase (EC 3.6.1.-), no gene assigned.
- Dihydroneopterin monophosphate + H2O -> Dihydroneopterin + phosphate in the cytosol. Dihydroneopterin monophosphate dephosphorylase (EC 3.6.1.-), no gene assigned.
- 5-formyltetrahydrofolate(2-) + ATP -> ADP + 5,10-Methenyltetrahydrofolate + phosphate in the cytosol. 5-Formethyltetrahydrofolate Cyclo-Ligase (EC 6.3.3.2), encoded by C769_RS0107455.
- H2O + 5,10-Methenyltetrahydrofolate <-> 10-Formyltetrahydrofolate + H+ in the cytosol. Methenyltetrahydrofolate Cyclohydrolase (EC 3.5.4.9), encoded by C769_RS0110575 and C769_RS0110575.
- 5,10-Methylenetetrahydrofolate + NADP+ <-> 5,10-Methenyltetrahydrofolate + NADPH in the cytosol. Methylenetetrahydrofolate Dehydrogenase (NADP) (EC 1.5.1.5), encoded by C769_RS0110575 and C769_RS0110575.
- 5-Methyltetrahydrofolate + NADP+ <-> 2 H+ + 5,10-Methylenetetrahydrofolate + NADPH in the cytosol. methylenetetrahydrofolate reductase NADPH2 (EC 1.5.1.20), encoded by C769_RS0101920.
- GTP + H2O -> Formamidopyrimidine nucleoside triphosphate in the cytosol. GTP 7, 8-8, 9-Dihydrolase (EC 3.5.4.16), encoded by C769_RS0103035.
- Formamidopyrimidine nucleoside triphosphate + H2O -> 2,5-Diaminopyrimidine nucleoside triphosphate + Formate + H+ in the cytosol. Formamidopyrimidine Nucleoside Triphosphate 7, 8-8, 9-Dihydrolase (EC 3.5.4.16), encoded by C769_RS0103035.
- 2,5-Diaminopyrimidine nucleoside triphosphate -> 2,5-Diamino-6-(5-triphosphoryl-3,4-trihydroxy-2-oxopentyl)- amino-4-oxopyrimidine in the cytosol. GTP 7, 8-8, 9-Dihydrolase (EC 3.5.4.16), encoded by C769_RS0103035.
- 7,8-dihydroneopterin 3-triphosphate(4-) + H2O -> 2,5-Diamino-6-(5-triphosphoryl-3,4-trihydroxy-2-oxopentyl)- amino-4-oxopyrimidine in the cytosol. 2-Amino-4-Hydroxy-6- (Erythro-1, 2, 3-Trihydroxypropyl) Dihydropteridine Triphosphate 7, 8-8, 9-Dihydrolase (EC 3.5.4.16), encoded by C769_RS0103035.

Subsystem: Folate metabolism